Lactobacillus jensenii IM1 (Tjmoutinho/Lactobacillus): Fatty Acid Degradation
Organism: Lactobacillus jensenii IM1
3 reactions and 5 genes.
The model file names no subsystems; reactions are grouped by the subsystem or pathway that their identifiers have in BiGG, VMH, KEGG or MetaCyc, so a group may be only a fragment of its pathway.

1. (S)-3-Hydroxybutanoyl-CoA:NAD+ oxidoreductase (rxn01451_c), EC 1.1.1.211, 1.1.1.35
   NAD + (S)-3-Hydroxybutyryl-CoA <=> NADH + H+ + Acetoacetyl-CoA  (cytosol)
   Genes: 1434656_._3_._peg_._1204 or 1434656_._3_._peg_._1204

2. Acetyl-CoA:acetyl-CoA C-acetyltransferase (rxn00178_c), EC 2.3.1.9
   2 Acetyl-CoA <=> CoA + Acetoacetyl-CoA  (cytosol)
   Genes: 1434656_._3_._peg_._1081 or 1434656_._3_._peg_._1081

3. primary_alcohol:NAD+ oxidoreductase (rxn05871_c), EC 1.1.1.1, 1.1.1.71
   NAD + 1-Alcohol <=> NADH + H+ + RCHO  (cytosol)
   Genes: 1434656_._3_._peg_._110 or 1434656_._3_._peg_._185 or 1434656_._3_._peg_._186